bin26.fa_assembly.RAST.mdl (vicru93/Community-scale-metabolic-modelling-in-AD): genome-scale metabolic model of an organism or community that the file does not name
File bin26.fa_assembly.RAST.mdl.xml in the GitHub repository vicru93/Community-scale-metabolic-modelling-in-AD.

The model has 870 reactions, 875 metabolites and 876 genes. Metabolites by compartment: cytosol 782, extracellular space 93.
The model file names no subsystems; reactions are grouped by the subsystem or pathway that their identifiers have in BiGG, VMH, KEGG or MetaCyc, so a group may be only a fragment of its pathway.

Subsystems (reactions, genes):
- Exchange and demand reactions: 95, 0
- Reactions with no subsystem: 84, 199
- Glycerophospholipid metabolism: 77, 14
- Transport: 57, 64
- Pyrimidine metabolism: 49, 52
- Purine metabolism: 49, 54
- Porphyrin and chlorophyll metabolism: 21, 14
- Glycine, serine and threonine metabolism: 20, 42
- Galactose metabolism: 18, 28
- Glycolysis / Gluconeogenesis: 18, 41
- Histidine metabolism: 15, 18
- Arginine and proline metabolism: 14, 15
- Amino sugar and nucleotide sugar metabolism: 13, 19
- Lysine biosynthesis: 13, 18
- Pentose and glucuronate interconversions: 12, 19
- Transport, Inner Membrane: 12, 75
- Nicotinate and nicotinamide metabolism: 12, 15
- Pentose phosphate pathway: 12, 26
- Pantothenate and CoA biosynthesis: 11, 8
- Fatty acid biosynthesis: 11, 4
- Valine, leucine and isoleucine degradation: 10, 5
- Alanine, aspartate and glutamate metabolism: 10, 8
- Ubiquinone and other terpenoid-quinone biosynthesis: 10, 2
- Terpenoid backbone biosynthesis: 9, 6
- Inorganic Ion Transport and Metabolism: 9, 32
- Transport, extracellular: 8, 14
- Cysteine and methionine metabolism: 7, 3
- Cofactor and Prosthetic Group Biosynthesis: 7, 2
- Peptidoglycan biosynthesis: 6, 8
- Citrate cycle (TCA cycle): 6, 7
- Murein Recycling: 6, 10
- Fatty acid elongation: 6, 1
- Vitamin B6 metabolism: 6, 6
- Valine, leucine and isoleucine biosynthesis: 6, 0
- Methane metabolism: 5, 12
- Starch and sucrose metabolism: 5, 11
- One carbon pool by folate: 5, 5
- Propanoate metabolism: 5, 10
- Carotenoid biosynthesis: 4, 4
- Nitrogen metabolism: 4, 2
- Cell Envelope Biosynthesis: 4, 4
- Inositol phosphate metabolism: 4, 6
- Alternate Carbon Metabolism: 3, 11
- Transport, Nuclear: 3, 2
- Glyoxylate and dicarboxylate metabolism: 3, 6
- Streptomycin biosynthesis: 3, 14
- Citric Acid Cycle: 3, 2
- D-Glutamine and D-glutamate metabolism: 3, 4
- Glutathione metabolism: 3, 6
- Pyruvate metabolism: 3, 6
- Glycerolipid metabolism: 3, 8
- staphyloxanthin biosynthesis: 3, 2
- Transport, Outer Membrane Porin: 3, 0
- superpathway of chorismate metabolism: 3, 0
- Lysine degradation: 2, 1
- Amino Acid Metabolism: 2, 6
- Taurine and hypotaurine metabolism: 2, 2
- Phenylalanine metabolism: 2, 4
- Fatty Acid Degradation: 2, 3
- Riboflavin metabolism: 2, 1
- Carbon fixation in photosynthetic organisms: 2, 12
- Purine and Pyrimidine Biosynthesis: 2, 2
- Lipoic acid metabolism: 2, 2
- Murein Biosynthesis: 2, 6
- Biotin metabolism: 2, 1
- C5-Branched dibasic acid metabolism: 2, 8
- Tryptophan metabolism: 2, 4
- Thiamine metabolism: 2, 6
- beta-Alanine metabolism: 2, 4
- Oxidative Phosphorylation: 2, 10
- Nucleotide Salvage Pathway: 2, 2
- Phenylalanine, tyrosine and tryptophan biosynthesis: 2, 0
- Fatty Acid Metabolism: 2, 0
- Benzoate degradation: 1, 2
- Tyrosine metabolism: 1, 2
- Cyanoamino acid metabolism: 1, 1
- Steroid hormone biosynthesis: 1, 2
- L-lysine biosynthesis I: 1, 2
- Respiration: 1, 4
- rubber biosynthesis: 1, 2
- Alanine and Aspartate Metabolism: 1, 2
- Butanoate metabolism: 1, 4
- Fructose and mannose metabolism: 1, 2
- heterolactic fermentation: 1, 2
- Sulfur metabolism: 1, 1
- Folate biosynthesis: 1, 2
- aerobic respiration I (cytochrome c): 1, 2
- Selenocompound metabolism: 1, 1
- D-Alanine metabolism: 1, 2
- Carbon fixation pathways in prokaryotes: 1, 2
- Caprolactam degradation: 1, 2
- Lipopolysaccharide biosynthesis: 1, 2
- 9-decynoate biosynthesis: 1, 2
- sedoheptulose bisphosphate bypass: 1, 4
- pentose phosphate pathway (oxidative branch) I: 1, 4
- methyl-coenzyme M oxidation to CO2: 1, 2
- methanogenesis from H2 and CO2: 1, 2
- methylerythritol phosphate pathway I: 1, 2
- Entner-Doudoroff pathway III (semi-phosphorylative): 1, 2
- thioredoxin pathway: 1, 4
- biotin biosynthesis I: 1, 2
- thiazole biosynthesis I (facultative anaerobic bacteria): 1, 2
- thiazole component of thiamine diphosphate biosynthesis I: 1, 6
- aminopropanol phosphate biosynthesis II: 1, 0
- Transport, Mitochondrial: 1, 0
- L-lysine degradation VII: 1, 0
- Methionine Metabolism: 1, 0
- Valine, leucine, and isoleucine metabolism: 1, 0
- poly(ribitol phosphate) wall teichoic acid biosynthesis I (B. subtilis): 1, 0
- Teichoic acid biosynthesis: 1, 0
- Cysteine Metabolism: 1, 0
- enterobacterial common antigen biosynthesis: 1, 0
- Transport, Peroxisomal: 1, 0
- trehalose biosynthesis I: 1, 0

Biomass reaction GramNegativeBiomass: 0.0185166 DNA + 0.520917 Protein + 0.0580167 mRNA + 0.00665309 CoA + 0.00665309 ACP + 0.00665309 NAD + 0.00665309 NADP + 0.00665309 K+ + 0.00665309 Mg + 0.00665309 fe3 + 0.00665309 Ca2+ + 0.00665309 Cl- + 0.00665309 Co2+ + 0.00665309 Cu2+ + 0.00665309 FAD + 0.00665309 Fe2+ + 0.00665309 Mn2+ + 0.00665309 Sulfate + 0.00665309 Zn2+ + 0.00665309 Pyridoxal phosphate + 0.00665309 Riboflavin + 0.00665309 S-Adenosyl-L-methionine + 0.00665309 10-Formyltetrahydrofolate + 0.00665309 Tetrahydrofolate + 0.00665309 5-Methyltetrahydrofolate + 0.00665309 GSH + 0.00665309 Heme + 0.00665309 Siroheme + 0.00665309 Spermidine + 0.00665309 Putrescine + 0.00665309 TPP + 0.00665309 Ubiquinone-8 + 0.00665309 2-Demethylmenaquinone 8 + 0.00665309 Menaquinone 8 + 0.00665309 Calomide + 0.00665309 BIOT + 0.00665309 FMN + 0.00665309 UDP-N-acetylglucosamine + 0.0225795 Stearoylcardiolipin (B. subtilis) + 0.0225795 Phosphatidylglycerol dioctadecanoyl + 0.0225795 phosphatidylethanolamine dioctadecanoyl + 0.00300115 Stearoyllipoteichoic acid (n=24), linked, unsubstituted + 0.00300115 Stearoyllipoteichoic acid (n=24), linked, glucose substituted + 0.00300115 Stearoyllipoteichoic acid (n=24), linked, N-acetyl-D-glucosamine + 0.00300115 Stearoyllipoteichoic acid (n=24), linked, D-alanine substituted + 0.00300115 glycerol teichoic acid (n=45), linked, unsubstituted + 0.00300115 glycerol teichoic acid (n=45), linked, D-ala substituted + 0.00300115 glycerol teichoic acid (n=45), linked, glucose substituted + 0.00300115 tcam + 0.00300115 Bactoprenyl diphosphate + 0.00300115 Peptidoglycan polymer (n subunits) + 40 ATP + 40 H2O => 0.00665309 apo-ACP + 39.9933 Phosphate + 0.00665309 Dimethylbenzimidazole + 0.00665309 Cobinamide + 0.0120046 Peptidoglycan polymer (n-1 subunits) + 40 ADP + 40 H+ + Biomass